AGORA2 Streptococcus pneumoniae GA41410: Pyrimidine synthesis
Organism: Streptococcus pneumoniae GA41410
22 reactions and 15 genes.

1. Carbamoyl-Phosphate Synthase (Glutamine-Hydrolysing), EC 6.3.5.5
   2 ATP + L-glutamine + Water + Bicarbonate → 2 ADP + Carbamoyl phosphate + L-glutamate + 2 proton + hydrogenphosphate  (cytosol)
   Genes: 760811.3.1286_1.peg or 760811.3.1287_4.peg

2. aspartate carbamoyltransferase, EC 2.1.3.2
   L-aspartate + Carbamoyl phosphate → N-Carbamoyl-L-aspartate + proton + hydrogenphosphate  (cytosol)
   Genes: 760811.3.1288_5.peg

3. Dihydroorotase, EC 3.5.2.3
   (S)-dihydroorotate + Water ⇌ N-Carbamoyl-L-aspartate + proton  (cytosol)
   Genes: 760811.3.1178_6.peg

4. CTP Synthase (Glutamine), EC 6.3.4.2
   ATP + L-glutamine + Water + UTP → ADP + CTP + L-glutamate + 2 proton + hydrogenphosphate  (cytosol)
   Genes: 760811.3.467_19.peg

5. Fumarate dependent DHORD, EC 1.3.98.1
   (S)-dihydroorotate + Fumarate → Orotate + Succinate  (cytosol)
   Genes: 760811.3.732_9.peg

6. Orotidine-5-phosphate pyrophosphate phosphoribosyltransferase, EC 2.4.2.10
   Orotate + 5-Phospho-alpha-D-ribose 1-diphosphate → Orotidine 5-phosphate + Diphosphate  (cytosol)
   Genes: 760811.3.667_13.peg

7. Orotidine-5-Phosphate Decarboxylase, EC 4.1.1.23
   proton + Orotidine 5-phosphate → Carbon dioxide + UMP  (cytosol)
   Genes: 760811.3.666_14.peg

8. Uridine Kinase (ATP:Uridine), EC 2.7.1.213, 2.7.1.48
   ATP + Uridine → ADP + proton + UMP  (cytosol)
   Genes: SPAR70_RS09945

9. cytidine kinase (dCTP:Cytidine), EC 2.7.1.48
   Cytidine + dCTP → CMP + dCDP + proton  (cytosol)
   Genes: SPAR70_RS09945

10. cytidine kinase (dUTP:Cytidine), EC 2.7.1.48
   Cytidine + dUTP → CMP + dUDP + proton  (cytosol)
   Genes: SPAR70_RS09945

11. cytidine kinase (dATP:Cytidine), EC 2.7.1.48
   Cytidine + dATP → CMP + dADP + proton  (cytosol)
   Genes: SPAR70_RS09945

12. cytidine kinase (dGTP:Cytidine), EC 2.7.1.48
   Cytidine + dGTP → CMP + dGDP + proton  (cytosol)
   Genes: SPAR70_RS09945

13. cytidine kinase (dTTP:Cytidine), EC 2.7.1.48
   Cytidine + dTTP → CMP + dTDP + proton  (cytosol)
   Genes: SPAR70_RS09945

14. uridine kinase (GTP:Uridine), EC 2.7.1.48
   GTP + Uridine → GDP + proton + UMP  (cytosol)
   Genes: SPAR70_RS09945

15. uridine kinase (ITP:Uridine), EC 2.7.1.48
   ITP(3-) + Uridine → proton + IDP(3-) + UMP  (cytosol)
   Genes: SPAR70_RS09945

16. uridine kinase (UTP:Uridine), EC 2.7.1.48
   Uridine + UTP → proton + UDP + UMP  (cytosol)
   Genes: SPAR70_RS09945

17. uridine kinase (dCTP:Uridine), EC 2.7.1.48
   dCTP + Uridine → dCDP + proton + UMP  (cytosol)
   Genes: SPAR70_RS09945

18. uridine kinase (dUTP:Uridine), EC 2.7.1.48
   dUTP + Uridine → dUDP + proton + UMP  (cytosol)
   Genes: SPAR70_RS09945

19. uridine kinase (dATP:Uridine), EC 2.7.1.48
   dATP + Uridine → dADP + proton + UMP  (cytosol)
   Genes: SPAR70_RS09945

20. uridine kinase (dGTP:Uridine), EC 2.7.1.48
   dGTP + Uridine → dGDP + proton + UMP  (cytosol)
   Genes: SPAR70_RS09945

21. uridine kinase (dTTP:Uridine), EC 2.7.1.48
   dTTP + Uridine → dTDP + proton + UMP  (cytosol)
   Genes: SPAR70_RS09945

22. yUMP synthetase, EC 4.2.1.70
   alpha-D-Ribose 5-phosphate + uracil ⇌ Water + Pseudouridine 5-phosphate  (cytosol)
   Genes: (SPAR70_RS11715 and SPAR70_RS09955) or ((SPAR70_RS07360 or SPAR70_RS05465) and SPAR70_RS08550 and unknown genes and SPAR70_RS13025)

Genes: 760811.3.1288_5.peg, 760811.3.1286_1.peg, 760811.3.1287_4.peg, 760811.3.467_19.peg, 760811.3.732_9.peg, 760811.3.1178_6.peg, 760811.3.666_14.peg, 760811.3.667_13.peg, SPAR70_RS09945, SPAR70_RS11715, SPAR70_RS09955, SPAR70_RS07360, SPAR70_RS05465, SPAR70_RS08550, SPAR70_RS13025